Phenylpropanoid biosynthesis in Oceanithermus profundus (strain DSM 14977 / NBRC 100410 / VKM B-2274 / 506)
Subsystem of Path2Models BMID000000140417, a genome-scale metabolic model of Oceanithermus profundus (strain DSM 14977 / NBRC 100410 / VKM B-2274 / 506). It holds 3 reactions and 1 gene.
The model assigns no subsystems; reactions are grouped by the KEGG pathway of their KEGG reaction, so a group may be only a fragment of its pathway. Arrows are two-way because the pipeline did not curate directions.

- 4-hydroxycinnamyl alcohol <-> p-hydroxyphenyl lignin in the intracellular. Donor:hydrogen-peroxide oxidoreductase (EC 1.11.1.21, 1.11.1.7), encoded by Ocepr_1946.
- coniferol <-> guaiacyl lignin in the intracellular. Donor:hydrogen-peroxide oxidoreductase (EC 1.11.1.21, 1.11.1.7), encoded by Ocepr_1946.
- sinapyl alcohol <-> syringal lignin in the intracellular. Donor:hydrogen-peroxide oxidoreductase (EC 1.11.1.21, 1.11.1.7), encoded by Ocepr_1946.